One subsystem of Saccharomyces_cerevisiae_(baker's_yeast)_SEED_model (yw595/SEED), a genome-scale metabolic model of Saccharomyces cerevisiae: 35 reactions and 9 genes.
The model file names no subsystems; reactions are grouped by the subsystem or pathway that their identifiers have in BiGG, VMH, KEGG or MetaCyc, so a group may be only a fragment of its pathway.

1. Acetyl-CoA:carbon-dioxide ligase (ADP-forming), EC 6.4.1.2
   ATP + Acetyl-CoA + H2CO3 <=> ADP + Phosphate + H+ + Malonyl-CoA  (cytosol)
   Genes: ACC1 [YNR016C]

2. malonyl-ACP:[acyl-carrier-protein] transferase, EC 2.3.1.39
   Malonyl-CoA + ACP <=> CoA + Malonyl-acyl-carrierprotein-  (cytosol)
   Genes: FAS1 [YKL182W]

3. Acyl-[acyl-carrier-protein]:malonyl-[acyl-carrier-protein], EC 2.3.1.41
   H+ + Malonyl-acyl-carrierprotein- + Acetyl-ACP => CO2 + Acetoacetyl-ACP + ACP  (cytosol)
   Genes: FAS2 [YPL231W]

4. 3oxoacyl-acp synthase (c18:0), EC 2.3.1.-
   CO2 + ACP + 3-Oxostearoyl-[acp] => hexadecanoyl-acp + Malonyl-acyl-carrierprotein-  (cytosol)
   Genes: CEM1 [YER061C]

5. hexadecanoyl-ACP:[acyl-carrier-protein] transferase, EC 2.3.1.2
   CoA + hexadecanoyl-acp <=> Palmitoyl-CoA + ACP  (cytosol)
   Genes: FAS1 [YKL182W]

6. acetyl-CoA:[acyl-carrier-protein] S-acetyltransferase, EC 2.3.1.180
   Acetyl-CoA + ACP <=> CoA + Acetyl-ACP  (cytosol)
   Genes: FAS1 [YKL182W]

7. 3oxoacyl-acp synthase (c18:0), EC 2.3.1.-
   CO2 + ACP + 3-Oxostearoyl-[acp] => hexadecanoyl-acp + Malonyl-acyl-carrierprotein-  (cytosol)
   Genes: CEM1 [YER061C]

8. Oleoyl-[acyl-carrier-protein] hydrolase, EC 2.3.1.85
   H2O + hexadecanoyl-acp => H+ + Palmitate + ACP  (cytosol)
   Genes: FAS1 [YKL182W]

9. Palmitate:CoA ligase (AMP-forming), EC 6.2.1.3
   ATP + CoA + H+ + Palmitate => PPi + AMP + Palmitoyl-CoA  (cytosol)
   Genes: (FAA1 [YOR317W]) or (FAA3 [YIL009W]) or (FAA4 [YMR246W]) or (FAT1 [YBR041W])

10. malonyl-ACP:[acyl-carrier-protein] transferase, EC 2.3.1.39
   Malonyl-CoA + ACP <=> CoA + Malonyl-acyl-carrierprotein-  (cytosol)
   Genes: FAS1 [YKL182W]

11. butyryl-[acyl-carrier protein]:malonyl-[acyl-carrier-protein], EC 2.3.1.41
   H+ + Butyryl-ACP + Malonyl-acyl-carrierprotein- => CO2 + 3-Oxohexanoyl-[acp] + ACP  (cytosol)
   Genes: FAS2 [YPL231W]

12. hexanoyl-[acyl-carrier protein]:malonyl-[acyl-carrier-protein], EC 2.3.1.41
   H+ + Hexanoyl-ACP + Malonyl-acyl-carrierprotein- => CO2 + 3-oxooctanoyl-acp + ACP  (cytosol)
   Genes: FAS2 [YPL231W]

13. Octanoyl-[acyl-carrier protein]:malonyl-[acyl-carrier-protein], EC 2.3.1.41
   H+ + Octanoyl-ACP + Malonyl-acyl-carrierprotein- => CO2 + 3-oxodecanoyl-acp + ACP  (cytosol)
   Genes: FAS2 [YPL231W]

14. Decanoyl-[acyl-carrier protein]:malonyl-[acyl-carrier-protein], EC 2.3.1.41
   H+ + Decanoyl-ACP + Malonyl-acyl-carrierprotein- => CO2 + 3-oxododecanoyl-acp + ACP  (cytosol)
   Genes: FAS2 [YPL231W]

15. dodecanoyl-[acyl-carrier-protein]:malonyl-[acyl-carrier-protein], EC 2.3.1.41
   H+ + Dodecanoyl-ACP + Malonyl-acyl-carrierprotein- => CO2 + 3-oxotetradecanoyl-acp + ACP  (cytosol)
   Genes: FAS2 [YPL231W]

16. Tetradecanoyl-[acyl-carrier protein]:malonyl-[acyl-carrier-protein], EC 2.3.1.41
   H+ + Myristoyl-ACP + Malonyl-acyl-carrierprotein- => CO2 + 3-oxohexadecanoyl-acp + ACP  (cytosol)
   Genes: FAS2 [YPL231W]

17. Hexanoyl-[acyl-carrier protein]:oxoacyl- and enoyl-reducing and, EC 1.3.1.10
   NADPH + H+ + (2E)-Hexenoyl-[acp] => NADP + Hexanoyl-ACP  (cytosol)
   Genes: ETR1 [YBR026C]

18. Octanoyl-[acyl-carrier protein]:malonyl-CoA, EC 1.3.1.10
   NADPH + H+ + (2E)-Octenoyl-[acp] => NADP + Octanoyl-ACP  (cytosol)
   Genes: ETR1 [YBR026C]

19. Decanoyl-[acyl-carrier protein]:malonyl-CoA, EC 1.3.1.10
   NADPH + H+ + (2E)-Decenoyl-[acp] => NADP + Decanoyl-ACP  (cytosol)
   Genes: ETR1 [YBR026C]

20. fatty-acyl-ACP hydrolase, EC 3.1.2.14
   H2O + Decanoyl-ACP => H+ + Decanoate + ACP  (cytosol)
   Genes: FAS1 [YKL182W]

21. Dodecanoyl-[acyl-carrier protein]: malonyl-CoA, EC 1.3.1.10
   NADPH + H+ + (2E)-Dodecenoyl-[acp] => NADP + Dodecanoyl-ACP  (cytosol)
   Genes: ETR1 [YBR026C]

22. Dodecanoyl-[acyl-carrier-protein] hydrolase, EC 3.1.2.21
   H2O + Dodecanoyl-ACP => H+ + ddca + ACP  (cytosol)
   Genes: FAS1 [YKL182W]

23. Tetradecanoyl-[acyl-carrier protein]:malonyl-CoA, EC 1.3.1.10
   NADPH + H+ + (2E)-Tetradecenoyl-[acp] => NADP + Myristoyl-ACP  (cytosol)
   Genes: ETR1 [YBR026C]

24. fatty-acyl-ACP hydrolase, EC 3.1.2.14
   H2O + Myristoyl-ACP => H+ + Myristic acid + ACP  (cytosol)
   Genes: FAS1 [YKL182W]

25. Hexadecanoyl-[acyl-carrier protein:malonyl-CoA, EC 1.3.1.10
   NADPH + H+ + (2E)-Hexadecenoyl-[acp] => NADP + hexadecanoyl-acp  (cytosol)
   Genes: ETR1 [YBR026C]

26. Hexanoyl-[acyl-carrier protein]:oxoacyl- and enoyl-reducing and, EC 1.3.1.10
   NADPH + H+ + (2E)-Hexenoyl-[acp] => NADP + Hexanoyl-ACP  (cytosol)
   Genes: ETR1 [YBR026C]

27. Octanoyl-[acyl-carrier protein]:malonyl-CoA, EC 1.3.1.10
   NADPH + H+ + (2E)-Octenoyl-[acp] => NADP + Octanoyl-ACP  (cytosol)
   Genes: ETR1 [YBR026C]

28. Decanoyl-[acyl-carrier protein]:malonyl-CoA, EC 1.3.1.10
   NADPH + H+ + (2E)-Decenoyl-[acp] => NADP + Decanoyl-ACP  (cytosol)
   Genes: ETR1 [YBR026C]

29. Dodecanoyl-[acyl-carrier protein]: malonyl-CoA, EC 1.3.1.10
   NADPH + H+ + (2E)-Dodecenoyl-[acp] => NADP + Dodecanoyl-ACP  (cytosol)
   Genes: ETR1 [YBR026C]

30. Tetradecanoyl-[acyl-carrier protein]:malonyl-CoA, EC 1.3.1.10
   NADPH + H+ + (2E)-Tetradecenoyl-[acp] => NADP + Myristoyl-ACP  (cytosol)
   Genes: ETR1 [YBR026C]

31. Hexadecanoyl-[acyl-carrier protein:malonyl-CoA, EC 1.3.1.10
   NADPH + H+ + (2E)-Hexadecenoyl-[acp] => NADP + hexadecanoyl-acp  (cytosol)
   Genes: ETR1 [YBR026C]

32. 3oxoacyl-acp reductase (c18:0), EC 1.1.1.100
   NADPH + H+ + 3-Oxostearoyl-[acp] <=> NADP + 3-Hydroxystearoyl-[acp]  (cytosol)
   Genes: FAS2 [YPL231W]

33. 3hydroxyacyl-acp dehydratase (c18:0), EC 4.2.1.-
   3-Hydroxystearoyl-[acp] <=> H2O + (2E)-Octadecenoyl-[acp]  (cytosol)
   Genes: FAS1 [YKL182W]

34. 3hydroxyacyl-acp dehydratase (c18:0), EC 4.2.1.-
   3-Hydroxystearoyl-[acp] <=> H2O + (2E)-Octadecenoyl-[acp]  (cytosol)
   Genes: FAS1 [YKL182W]

35. 3oxoacyl-acp reductase (c18:0), EC 1.1.1.100
   NADPH + H+ + 3-Oxostearoyl-[acp] <=> NADP + 3-Hydroxystearoyl-[acp]  (cytosol)
   Genes: FAS2 [YPL231W]

Genes: ACC1, CEM1, ETR1, FAA1, FAA3, FAA4, FAT1, FAS1, FAS2

Subsystem: Fatty acid biosynthesis